One subsystem of EMBL GEMs Rodentibacter heylii 1998236014, a genome-scale metabolic model of Rodentibacter heylii 1998236014: 30 reactions and 26 genes.
The model file names no subsystems; reactions are grouped by the subsystem or pathway that their identifiers have in BiGG, VMH, KEGG or MetaCyc, so a group may be only a fragment of its pathway.

- 2 H+ [cytosol] + 0.5 O2 [cytosol] + Ubiquinol-8 [cytosol] => H2O [cytosol] + Ubiquinone-8 [cytosol] + 2 H+ [extracellular space]. Cytochrome oxidase bd (ubiquinol-8: 2 protons), encoded by WP_077463492.1 and WP_077463494.1.
- 2 H+ [cytosol] + 0.5 O2 [cytosol] + Ubiquinol-8 [cytosol] => H2O [cytosol] + Ubiquinone-8 [cytosol] + 2 H+ [periplasm]. Cytochrome oxidase bd (ubiquinol-8: 2 protons) (periplasm), encoded by WP_077463492.1 and WP_077463494.1.
- Formate [cytosol] + 3 H+ [cytosol] + Ubiquinone-8 [cytosol] => CO2 [cytosol] + Ubiquinol-8 [cytosol] + 2 H+ [extracellular space]. Formate dehydrogenase (quinone-8: 2 protons) (EC 1.2.2.1), encoded by WP_077463777.1 and WP_077463779.1 and WP_077463781.1.
- 2 H+ [cytosol] + Ubiquinone-8 [cytosol] + Formate [periplasm] => Ubiquinol-8 [cytosol] + CO2 [periplasm] + H+ [periplasm]. Formate dehydrogenase (quinone-8) (periplasm), encoded by (WP_077463777.1 and WP_077463779.1 and WP_077463781.1) or (WP_077463777.1 and WP_077463779.1 and WP_077463783.1).
- 2 H+ [cytosol] + Ubiquinone-8 [cytosol] + Formate [periplasm] => CO2 [cytosol] + Ubiquinol-8 [cytosol] + H+ [periplasm]. Formate dehydrogenase (quinone-8) (periplasm) (EC 1.2.2.1), encoded by WP_077463777.1 and WP_077463779.1 and WP_077463781.1.
- Fumarate + Ubiquinol-8 => Ubiquinone-8 + Succinate in the cytosol. Fumarate reductase, encoded by WP_077464311.1 and WP_077464313.1 and WP_077464315.1 and WP_077464317.1.
- Glycerol 3-phosphate + Ubiquinone-8 => Dihydroxyacetone phosphate + Ubiquinol-8 in the cytosol. Glycerol-3-phosphate dehydrogenase (ubiquinone-8), encoded by (WP_077463279.1 and WP_077463280.1) or (WP_077463278.1 and WP_077463279.1 and WP_077463280.1).
- Ubiquinone-8 [cytosol] + D-Glucose [periplasm] + H2O [periplasm] => Ubiquinol-8 [cytosol] + D-Gluconate [periplasm] + H+ [periplasm]. Glucose dehydrogenase (ubiquinone-8 as acceptor) (periplasm), no gene assigned.
- D-Lactate + Ubiquinone-8 => Pyruvate + Ubiquinol-8 in the cytosol. D-lactate dehydrogenase, encoded by WP_077462152.1.
- L-Lactate + Ubiquinone-8 => Pyruvate + Ubiquinol-8 in the cytosol. L-Lactate dehydrogenase (ubiquinone) (EC 1.1.2.3), encoded by WP_077463374.1 or (WP_077463938.1 and WP_077463940.1 and WP_077463942.1).
- H+ + NADH + Ubiquinone-8 => NAD+ + Ubiquinol-8 in the cytosol. NADH dehydrogenase (ubiquinone-8 ), encoded by WP_077462602.1.
- NAD+ + NADPH => NADH + NADP+ in the cytosol. NAD transhydrogenase (EC 1.6.1.3), encoded by WP_077463027.1 and WP_077463028.1.
- NADH [cytosol] + NADP+ [cytosol] + 2 H+ [extracellular space] => 2 H+ [cytosol] + NAD+ [cytosol] + NADPH [cytosol]. NAD(P) transhydrogenase (EC 1.6.1.1), encoded by WP_077463027.1 and WP_077463028.1.
- NADH [cytosol] + NADP+ [cytosol] + 2 H+ [periplasm] => 2 H+ [cytosol] + NAD+ [cytosol] + NADPH [cytosol]. NAD(P) transhydrogenase (periplasm) (EC 1.6.1.1), encoded by WP_077463027.1 and WP_077463028.1.
- H+ + NADPH + Oxidized thioredoxin => NADP+ + Reduced thioredoxin in the cytosol. Thioredoxin reductase (NADPH) (EC 1.8.1.9), encoded by WP_077464425.1 or WP_077464431.1 or (WP_077462937.1 and WP_077464425.1) or (WP_077464425.1 and WP_077464431.1).
- 2 H+ [cytosol] + Menaquinol 8 [cytosol] + 0.5 O2 [cytosol] => H2O [cytosol] + Menaquinone 8 [cytosol] + 2 H+ [periplasm]. Cytochrome oxidase bd (menaquinol-8: 2 protons) (periplasm), encoded by WP_077463492.1 and WP_077463494.1.
- Formate [cytosol] + 3 H+ [cytosol] + Menaquinone 8 [cytosol] => CO2 [cytosol] + Menaquinol 8 [cytosol] + 2 H+ [extracellular space]. Formate Dehydrogenase (menaquinone-8: 2 protons) (EC 1.2.2.1), encoded by WP_077463777.1 and WP_077463779.1 and WP_077463781.1.
- Menaquinol 8 [cytosol] + Dimethyl sulfoxide [periplasm] => Menaquinone 8 [cytosol] + Dimethyl sulfide [periplasm] + H2O [periplasm]. Dimethyl sulfoxide reductase (Menaquinol 8) (periplasm), no gene assigned.
- 2 H+ [cytosol] + Menaquinone 8 [cytosol] + Formate [periplasm] => Menaquinol 8 [cytosol] + CO2 [periplasm] + H+ [periplasm]. Formate Dehydrogenase (menaquinone-8) (periplasm), encoded by (WP_077463777.1 and WP_077463779.1 and WP_077463781.1) or (WP_077463777.1 and WP_077463779.1 and WP_077463783.1).
- Menaquinol 8 [cytosol] + H+ [extracellular space] + Trimethylamine N-oxide [extracellular space] => Menaquinone 8 [cytosol] + H2O [extracellular space] + Trimethylamine [extracellular space]. Trimethylamine N-oxide reductase (menaquinol 8), encoded by WP_077462443.1 and WP_077462444.1.
- 2 H+ [cytosol] + Menaquinone 8 [cytosol] + Formate [periplasm] => CO2 [cytosol] + Menaquinol 8 [cytosol] + H+ [periplasm]. Formate Dehydrogenase (menaquinone-8) (periplasm) (EC 1.2.2.1), encoded by WP_077463777.1 and WP_077463779.1 and WP_077463781.1.
- Menaquinol 8 [cytosol] + H+ [periplasm] + Trimethylamine N-oxide [periplasm] => Menaquinone 8 [cytosol] + H2O [periplasm] + Trimethylamine [periplasm]. Trimethylamine N-oxide reductase (menaquinol 8) (periplasm), encoded by WP_077462443.1 and WP_077462444.1.
- Glycerol 3-phosphate + Menaquinone 8 => Dihydroxyacetone phosphate + Menaquinol 8 in the cytosol. Glycerol-3-phosphate dehydrogenase (menaquinone-8), encoded by (WP_077463279.1 and WP_077463280.1) or (WP_077463278.1 and WP_077463279.1 and WP_077463280.1).
- L-Lactate + Menaquinone 8 => Menaquinol 8 + Pyruvate in the cytosol. L-Lactate dehydrogenase (menaquinone) (EC 1.1.2.3), encoded by WP_077463374.1 or (WP_077463938.1 and WP_077463940.1 and WP_077463942.1).
- H+ + Menaquinone 8 + NADH => Menaquinol 8 + NAD+ in the cytosol. NADH dehydrogenase (menaquinone-8 & 0 protons), encoded by WP_077462602.1.
- 2-Demethylmenaquinone 8 + Glycerol 3-phosphate => 2-Demethylmenaquinol 8 + Dihydroxyacetone phosphate in the cytosol. Glycerol-3-phosphate dehydrogenase (demethylmenaquinone-8) (EC 1.1.99.5), encoded by (WP_077463279.1 and WP_077463280.1) or (WP_077463278.1 and WP_077463279.1 and WP_077463280.1).
- 2-Demethylmenaquinol 8 [cytosol] + Tetrathionate [periplasm] => 2-Demethylmenaquinone 8 [cytosol] + 2 H+ [periplasm] + 2 Thiosulfate [periplasm]. Tetrathionate Dehydrogenase Demethylmenaquinol 8 periplasm, no gene assigned.
- 2-Demethylmenaquinone 8 + H+ + NADH => 2-Demethylmenaquinol 8 + NAD+ in the cytosol. NADH dehydrogenase (demethylmenaquinone-8 & 0 protons), encoded by WP_077462602.1.
- 2-Demethylmenaquinol 8 [cytosol] + H+ [extracellular space] + Trimethylamine N-oxide [extracellular space] => 2-Demethylmenaquinone 8 [cytosol] + H2O [extracellular space] + Trimethylamine [extracellular space]. Trimethylamine N-oxide reductase (demethylmenaquinol 8), encoded by WP_077462443.1 and WP_077462444.1.
- 2-Demethylmenaquinol 8 [cytosol] + H+ [periplasm] + Trimethylamine N-oxide [periplasm] => 2-Demethylmenaquinone 8 [cytosol] + H2O [periplasm] + Trimethylamine [periplasm]. Trimethylamine N-oxide reductase (demethylmenaquinol 8) (periplasm), encoded by WP_077462443.1 and WP_077462444.1.

Subsystem: Oxidative Phosphorylation